One subsystem of Model Exported from COBRA Toolbox (hongzhonglu/yeast_GEM_multi_omics_analysis), a genome-scale metabolic model of Saccharomyces cerevisiae S288C: 16 reactions and 4 genes.

- GDP-alpha-D-mannose (s_0743) + GMP (s_0783) -> GDP-alpha-D-mannose (s_0744) + GMP (s_0782) in the cytoplasm. GDP-mannose antiport, encoded by VRG4.
- GDP-alpha-D-mannose (s_0743) <-> GDP-alpha-D-mannose (s_0744) in the cytoplasm. GDP-alpha-D-mannose transport, encoded by VRG4.
- UDP-D-galactose (s_1541) -> UDP-D-galactose (s_1542) in the cytoplasm. UDPgalactose transport, encoded by HUT1.
- GDP (s_0740) <-> GDP (s_0739) in the cytoplasm. GDP transport, no gene assigned.
- H+ (s_0794) <-> H+ (s_0797) in the cytoplasm. H+ diffusion, no gene assigned.
- H2O (s_0803) <-> H2O (s_0806) in the cytoplasm. water diffusion, no gene assigned.
- ceramide backbone (s_3721) -> ceramide backbone (s_3722) in the cytoplasm. ceramide transport, no gene assigned. pseudo-reaction part of the SLIMEr formalism (PR #112); units in mg/gDWh
- inositol phosphomannosylinositol phosphoceramide backbone (s_0859) -> inositol phosphomannosylinositol phosphoceramide backbone (s_3723) in the cytoplasm. inositol phosphomannosylinositol phosphoceramide transport, no gene assigned. pseudo-reaction part of the SLIMEr formalism (PR #112); units in mg/gDWh
- inositol-P-ceramide backbone (s_0892) -> inositol-P-ceramide backbone (s_3724) in the cytoplasm. inositol-P-ceramide transport, no gene assigned. pseudo-reaction part of the SLIMEr formalism (PR #112); units in mg/gDWh
- mannosylinositol phosphorylceramide backbone (s_1114) -> mannosylinositol phosphorylceramide backbone (s_3725) in the cytoplasm. mannosylinositol phosphorylceramide transport, no gene assigned. pseudo-reaction part of the SLIMEr formalism (PR #112); units in mg/gDWh
- H2O + Ca(2+) + ATP -> H+ + phosphate + Ca(2+) + ADP in the cytoplasm. Calcium-transporting ATPase 2 (EC 3.6.3.8) (Golgi Ca(2+)-ATPase), encoded by PMR1. added after new annotation (PR #142)
- chloride (s_3926) <-> chloride (s_3778) in the cytoplasm. Anion/proton exchange transporter GEF1 (CLC protein GEF1) (ClC-A) (ClC-Y1) (Voltage-gated chloride channel) [Cleaved into: GEF1 N-terminal; GEF1 C-terminal], encoded by GEF1. added after new annotation (PR #142)
- phosphate (s_1322) <-> phosphate (s_1325) in the cytoplasm. phosphate transport, no gene assigned.
- UDP (s_1538) <-> UDP (s_1539) in the cytoplasm. UDP transport, no gene assigned. added after Gapfilling (PR #185); unknown transporter
- UMP (s_1545) <-> UMP (s_1546) in the cytoplasm. UMP transport, no gene assigned.
- UDP-N-acetyl-alpha-D-glucosamine (s_1544) <-> UDP-N-acetyl-alpha-D-glucosamine (s_4025) in the cytoplasm. UDP-N-acetyl-alpha-D-glucosamine transport, no gene assigned.

Genes: VRG4, HUT1, PMR1, GEF1

Subsystem: Transport [c, g]